AGORA2 Salmonella enterica subsp enterica serovar Enteritidis str 648898 4 5: Vitamin B12 metabolism
Organism: Salmonella enterica subsp enterica serovar Enteritidis str 648898 4 5
36 reactions and 30 genes.

- ATP + Cobinamide + H+ ⇌ Adenosyl cobinamide + triphosphate(5-) in the cytosol. Cobinamide adenyltransferase (EC 2.5.1.17), encoded by SEEE9845_RS34450.
- Adenosyl cobinamide + ATP → Adenosyl cobinamide phosphate + ADP + H+ in the cytosol. Adenosyl cobinamide kinase (EC 2.7.1.156), encoded by SEEE9845_RS44240 or (WP_000951810.1 or SEEE9845_RS46410).
- Adenosyl cobinamide phosphate + GTP + H+ → Adenosine-GDP-cobinamide + Diphosphate in the cytosol. Adenosyl cobinamide phosphate guanyltransferase (EC 2.7.1.156), encoded by 984220.3.4254_35.peg.
- Adenosine-GDP-cobinamide + N1-(alpha-D-ribosyl)-5,6-dimethylbenzimidazole → Adenosylcobalamin + GMP + H+ in the cytosol. Adenosylcobalamin 5-phosphate synthase (EC 3.1.3.73), encoded by 984220.3.4255_37.peg.
- Adenosyl cobinamide + GTP → Adenosyl cobinamide phosphate + GDP + H+ in the cytosol. Adenosyl cobinamide kinase (GTP) (EC 2.7.1.156), encoded by SEEE9845_RS44240 or (WP_000951810.1 or SEEE9845_RS46410).
- 2 Cob(I)alamin + H+ + NAD+ ⇌ 2 Cob(II)alamin + NADH in the cytosol. NADH cobIIalamin oxidoreductase (EC 1.16.1.4), encoded by SEEE9845_RS31465.
- S-Adenosyl-L-methionine + cobalt-precorrin 3 → S-Adenosyl-L-homocysteine + cobalt-precorrin 4 in the cytosol. precorrin-3B C17-methyltransferase (EC 2.1.1.131), encoded by 984220.3.4244_9.peg or 984220.3.4245_9.peg.
- S-Adenosyl-L-methionine + Precorrin 1 ⇌ S-Adenosyl-L-homocysteine + dihydrosirohydrochlorin in the cytosol. S adenosyl L methionine precorrin 1 C methyltransferase, encoded by SEEE9845_RS45030.
- S-Adenosyl-L-methionine + Uroporphyrinogen III ⇌ S-Adenosyl-L-homocysteine + H+ + Precorrin 1 in the cytosol. S adenosyl L methionine uroporphyrinogen III C methyltransferase, encoded by SEEE9845_RS45030.
- S-Adenosyl-L-methionine + dihydrosirohydrochlorin → S-Adenosyl-L-homocysteine + H+ + Precorrin 3 A in the cytosol. precorrin-2 C20-methyltransferase (EC 2.1.1.130), encoded by 984220.3.4248.peg.
- dihydrosirohydrochlorin + NAD+ → H+ + NADH + sirohydrochlorin in the cytosol. sirohydrochlorin dehydrogenase (NAD) (EC 1.3.1.76, 2.1.1.107), encoded by 984220.3.4414_1_2.peg or 984220.3.4414_1_2.peg.
- Co2+ + sirohydrochlorin → cobalt-precorrin 2 + H+ in the cytosol. sirohydrochlorin cobaltochelatase, irreversible (EC 4.99.1.3), encoded by 984220.3.4247_3.peg.
- Fe2+ + sirohydrochlorin → 3 H+ + Siroheme in the cytosol. sirohydrochlorin ferrochelatase (EC 2.1.1.107, 1.3.1.76, 4.99.1.4), encoded by SEEE9845_RS45030 or SEEE9845_RS44205.
- S-Adenosyl-L-methionine + cobalt-precorrin 4 → S-Adenosyl-L-homocysteine + cobalt-precorrin 5 + H+ in the cytosol. precorrin-4 C11-methyltransferase (EC 2.1.1.133), no gene assigned.
- S-Adenosyl-L-methionine + cobalt-precorrin 5 + H2O → Acetaldehyde + S-Adenosyl-L-homocysteine + cobalt-precorrin 6 + H+ in the cytosol. precorrin-5 C1-methyltransferase (EC 2.1.1.-), no gene assigned.
- cobalt-precorrin 6 + H+ + NADPH → cobalt-dihydro-precorrin 6 + NADP+ in the cytosol. precorrin-6A reductase (EC 1.3.1.54), encoded by 984220.3.4246_15.peg.
- 2 S-Adenosyl-L-methionine + cobalt-dihydro-precorrin 6 → 2 S-Adenosyl-L-homocysteine + CO2 + cobalt-precorrin 8 + H+ in the cytosol. precorrin-6Y C5,15-methyltransferase (decarboxylating) (EC 2.1.1.132), encoded by 984220.3.4241_21.peg.
- cobalt-precorrin 8 ⇌ Cobyrinate in the cytosol. precorrin-8X methylmutase (EC 5.4.1.2), encoded by 984220.3.4239_24.peg.
- 2 ATP + Cobyrinate + 2 L-glutamine + H2O → 2 ADP + Cob(II)yrinate a,c diamide + 2 L-glutamate + H+ + Diphosphate in the cytosol. Cob(II)yrinate a,c-diamide synthase (glutamine-hydrolysing) (EC 6.3.1.-), encoded by 984220.3.4237_27.peg.
- 2 Cob(II)yrinate a,c diamide + NADH → 2 Cob(I)yrinate a,c diamide + H+ + NAD+ in the cytosol. cob(II)yrinic acid a,c-diamide reductase (EC 1.16.8.1), no gene assigned.
- ATP + Cob(I)yrinate a,c diamide + H+ → Adenosyl cobyrinate diamide + triphosphate(5-) in the cytosol. cob(I)yrinic acid a,c-diamide adenosyltransferase (EC 2.5.1.17), encoded by 984220.3.1468_31.peg or 984220.3.2099_31.peg.
- Adenosyl cobyrinate diamide + 4 ATP + 4 L-glutamine + 4 H2O → adenosyl-cobyric acid + 4 ADP + 4 L-glutamate + 4 H+ + 4 phosphate in the cytosol. adenosylcobyric acid synthase (glutamine-hydrolysing) (EC 6.3.5.10), encoded by 984220.3.4253.peg.
- adenosyl-cobyric acid + 1-Aminopropan-2-ol + ATP → Adenosyl cobinamide + ADP + H+ + phosphate in the cytosol. adenosylcobinamide-phosphate synthase (EC 6.3.1.10), encoded by 984220.3.4254_35.peg or 984220.3.791.peg.
- adenosyl-cobyric acid + D-1-Aminopropan-2-ol O-phosphate + ATP → Adenosyl cobinamide phosphate + ADP + H+ + phosphate in the cytosol. adenosylcobinamide-phosphate synthase (EC 6.3.1.10), encoded by 984220.3.4238_33.peg.
- S-Adenosyl-L-methionine + Cobalt-precorrin-5b → S-Adenosyl-L-homocysteine + cobalt-precorrin 6 in the cytosol. Precorrin-5 C1-methyltransferase, step 2, encoded by 984220.3.4240_13.peg.
- 2 S-Adenosyl-L-methionine + Coproporphyrinogen III → 2 CO2 + 2 5-Deoxyadenosine + 2 L-methionine + Protoporphyrinogen IX in the cytosol. Oxygen Independent coproporphyrinogen-III oxidase (EC 1.3.99.22), encoded by SEEE9845_RS27015.
- 3 Fumarate + Protoporphyrinogen IX → Protoporphyrin + 3 Succinate in the cytosol. protoporphyrinogen oxidase (anaerobic) (EC 1.3.3.4), encoded by SEEE9845_RS39735.
- ATP + L-threonine → ADP + H+ + L-Threonine O-3-phosphate in the cytosol. L threonine kinase (EC 2.7.1.177), no gene assigned.
- H+ + L-Threonine O-3-phosphate → D-1-Aminopropan-2-ol O-phosphate + CO2 in the cytosol. threonine-phosphate decarboxylase (EC 4.1.1.81), encoded by 984220.3.271.peg.
- S-Adenosyl-L-methionine + Precorrin 3B → S-Adenosyl-L-homocysteine + 3 H+ + Precorrin 4 in the cytosol. precorrin-3B C17-methyltransferase (EC 2.1.1.131), encoded by 984220.3.4244_9.peg or 984220.3.4245_9.peg.
- S-Adenosyl-L-methionine + Precorrin 4 → S-Adenosyl-L-homocysteine + H+ + Precorrin 5 in the cytosol. precorrin-4 C11-methyltransferase (EC 2.1.1.133), encoded by 984220.3.4243.peg.
- H+ + NADPH + Precorrin 6A → NADP+ + Precorrin 6B in the cytosol. precorrin-6A reductase (EC 1.3.1.54), encoded by 984220.3.4246_15.peg.
- 2 S-Adenosyl-L-methionine + Precorrin 6B → 2 S-Adenosyl-L-homocysteine + CO2 + 2 H+ + Precorrin 8 in the cytosol. precorrin-6Y C5,15-methyltransferase (decarboxylating) (EC 2.1.1.132), encoded by 984220.3.4242_17.peg.
- H+ + Precorrin 8 → Hydrogenobyrinate in the cytosol. precorrin-8X methylmutase (EC 5.4.1.2), encoded by 984220.3.4239_24.peg.
- 2 ATP + 2 L-glutamine + H2O + Hydrogenobyrinate → 2 ADP + 2 L-glutamate + H+ + Hydrogenobyrinate a,c diamide + Diphosphate in the cytosol. Hydrogenobyrinate  <=> Hydrogenobyrinate a,c diamide (EC 6.3.5.9, 6.3.5.11), encoded by 984220.3.4237_27.peg.
- N1-(5-Phospho-alpha-D-ribosyl)-5,6-dimethylbenzimidazole + H2O → phosphate + N1-(alpha-D-ribosyl)-5,6-dimethylbenzimidazole in the cytosol. alpha-ribazole 5-phosphate phosphatase (EC 3.1.3.-), encoded by SEEE9845_RS26040.